Fructose and mannose metabolism in Fusobacterium nucleatum
Subsystem of 851.301 (emmamglass/PATHGENN), a genome-scale metabolic model of Fusobacterium nucleatum. It holds 6 reactions and 11 genes.
The model file names no subsystems; reactions are grouped by the subsystem or pathway that their identifiers have in BiGG, VMH, KEGG or MetaCyc, so a group may be only a fragment of its pathway.
Gene identifiers with a prefix, such as fnt:HMPREF0405_01351, appear to be sequence matches in KEGG and can belong to other species.

1. D-Allose-6-Phosphate Aldose-Ketose-Isomerase (rxn08113_c), EC 5.3.1.-
   D-Allose 6-phosphate <-> Allulose 6-phosphate  (cytosol)
   Genes: fnt:HMPREF0405_01351 or pcay:FRD00_24375

2. Protein-N(pai)-phosphohistidine:sugar N(pai)-phosphotransferase (rxn15351_c), EC 2.7.1.69
   beta-D-Mannose + Protein N-pros-phosphohistidine <-> D-mannose-6-phosphate + Protein histidine  (cytosol)
   Genes: bcl:ABC4073 or lalw:BTM29_10475 or cpas:Clopa_3924

3. Protein-N(pai)-phosphohistidine:sugar N(pai)-phosphotransferase (rxn06224_c), EC 2.7.1.69
   D-Mannitol + Protein N-pros-phosphohistidine <-> 1-O-phosphonato-D-mannitol + Protein histidine  (cytosol)
   Genes: dat:HRM2_08670

4. Protein-N(pai)-phosphohistidine:sugar N(pai)-phosphotransferase (rxn06348_c), EC 2.7.1.69
   D-Fructose + Protein N-pros-phosphohistidine <-> D-fructose-1-phosphate + Protein histidine  (cytosol)
   Genes: cdf:CD630_02060 or fhw:RN87_04580 or fnu:FN1491

5. D-Fructose 1-phosphate D-glyceraldehyde-3-phosphate-lyase (rxn38459_c), EC 4.1.2.13
   D-fructose-1-phosphate <-> Glycerone-phosphate + D-Glyceraldehyde  (cytosol)
   Genes: fhw:RN87_10330

6. Fructose-1-Phosphate Kinase (rxn30019_c), EC 2.7.1.56
   ATP + D-fructose-1-phosphate <-> ADP + H+ + D-fructose-1,6-bisphosphate  (cytosol)
   Genes: fhw:RN87_04585

Genes: fnt:HMPREF0405_01351, pcay:FRD00_24375, bcl:ABC4073, lalw:BTM29_10475, cpas:Clopa_3924, dat:HRM2_08670, cdf:CD630_02060, fhw:RN87_04580, fnu:FN1491, fhw:RN87_10330, fhw:RN87_04585